P.put_malonate (SBGlab/introduccion_a_FLYCOP): Alternate Carbon, Levulinate Metabolism
Organism: Pseudomonas putida KT2440
8 reactions and 5 genes.
The model file names no subsystems; reactions are grouped by the subsystem or pathway that their identifiers have in BiGG, VMH, KEGG or MetaCyc, so a group may be only a fragment of its pathway.

- ATP + CoA + 4 Hydroxypentanoate -> AMP + Diphosphate + 4 Hydroxypentanoyl CoA in the cytosol. 4 Hydroxypentanoate CoA ligase, encoded by PP_2795.
- ATP + 4 Hydroxypentanoyl CoA -> ADP + H+ + 4 Phosphooxypentanoyl CoA in the cytosol. 4 Hydroxypentanoyl CoA kinase, encoded by PP_2791 and PP_2792.
- 4 Phosphooxypentanoyl CoA -> Phosphate + 3 Pentenoyl CoA in the cytosol. 4 (Phosphooxy pentanoyl CoA mutase, encoded by PP_2793.
- 3 Pentenoyl CoA <-> 2 Pentenoyl CoA in the cytosol. 4 (Phosphooxy pentanoyl CoA mutase, encoded by PP_2793.
- H2O + 2 Pentenoyl CoA -> 3-Hydroxypentoyl-CoA in the cytosol. 4 (Phosphooxy pentanoyl CoA mutase, encoded by PP_2793.
- ATP + CoA + 4 Oxopentanoate -> AMP + Diphosphate + 4 Oxopentanoyl CoA in the cytosol. Levulinate CoA ligase, encoded by PP_2795.
- H+ + NADH + 4 Oxopentanoyl CoA -> NAD+ + 4 Hydroxypentanoyl CoA in the cytosol. 4 Oxopentanoyl CoA 4 dehydrogenase (NAD), encoded by PP_2794.
- H+ + NADPH + 4 Oxopentanoyl CoA -> NADP+ + 4 Hydroxypentanoyl CoA in the cytosol. 4 Oxopentanoyl CoA 4 dehydrogenase (NADP), encoded by PP_2794.